Pyruvate metabolism in Escherichia coli LF82
Subsystem of AGORA2 Escherichia coli LF82, a genome-scale metabolic model of Escherichia coli LF82, version 2.01. It holds 34 reactions and 86 genes.

- H2O + S-(2-Hydroxyacyl)glutathione <-> 2-Hydroxy carboxylate + Reduced glutathione in the cytosol. S-(2-Hydroxyacyl)glutathione hydrolase, encoded by WP_001327408.1.
- Reduced glutathione + methylglyoxal -> (R)-S-lactoylglutathionate(1-) in the cytosol. Lactoylglutathione Lyase (EC 4.4.1.5), encoded by WP_001237802.1 or LF82_RS08585.
- H2O + (R)-S-lactoylglutathionate(1-) -> Reduced glutathione + H+ + D-lactate in the cytosol. Hydroxyacylglutathione Hydrolase (EC 3.1.2.6), encoded by (LF82_RS01105 or WP_001052743.1) or WP_001327408.1.
- 2 Ferricytochrome c + D-lactate -> 2 Ferrocytochrome C + 2 H+ + Pyruvate in the cytosol. D-Lactate dehydrogenase irreversible (EC 1.1.2.4, 1.1.2.5), encoded by WP_000097351.1 or LF82_RS11235 or LF82_RS07205.
- 2-Oxobutanoate + H+ + Pyruvate -> (S)-2-Aceto-2-hydroxybutanoate + CO2 in the cytosol. 2-aceto-2-hydroxybutanoate synthase (EC 2.2.1.6), encoded by WP_000751617.1 or WP_000168476.1.
- D-lactate + NAD+ <-> H+ + NADH + Pyruvate in the cytosol. D-Lactate Dehydrogenase (EC 1.1.1.28), encoded by (LF82_RS07205 or WP_000097351.1 or LF82_RS11235) or (LF82_RS11235 or WP_000097351.1 or LF82_RS07205).
- CoA + Pyruvate -> Acetyl-CoA + Formate in the cytosol. pyruvate formate lyase (EC 2.3.1.54), encoded by (LF82_RS16365 or LF82_RS20850 or LF82_RS03915) or (LF82_RS04335 or LF82_RS03920 or LF82_RS20855).
- Acetaldehyde + CoA + NAD+ <-> Acetyl-CoA + H+ + NADH in the cytosol. acetaldehyde dehydrogenase (acetylating) (EC 1.2.1.10), encoded by LF82_RS12735 or LF82_RS06605.
- Acetyl-CoA + Carboxybiotin-carboxyl-carrier protein -> Holocarboxylase (biotin covalent bound to Lys residue of apoC) + Malonyl-CoA in the cytosol. Acetyl-CoA:carbon-dioxide ligase (ADP-forming) (EC 6.4.1.2), encoded by LF82_RS12170 and LF82_RS00965.
- Acetyl-CoA + CO2 + Reduced ferredoxin <-> CoA + Oxidized ferredoxin + H+ + Pyruvate in the cytosol. Pyruvate-flavodoxin oxidoreductase (EC 1.2.7.-) (EC 1.2.7.1), encoded by LF82_RS07190.
- H2O + Pyruvate + Ubiquinone-8 -> Acetate + CO2 + Ubiquinol-8 in the cytosol. pyruvate oxidase (EC 1.2.2.2), encoded by LF82_RS04160.
- Acetate + ATP <-> Acetyl phosphate + ADP in the cytosol. acetate kinase (EC 2.7.2.1), encoded by (LF82_RS16370 or LF82_RS12070 or WP_000095707.1) or (LF82_RS16370 or WP_001298325.1).
- Acetyl phosphate + H2O -> Acetate + H+ + phosphate in the cytosol. acylphosphatase (2) (EC 3.6.1.7), encoded by LF82_RS04645.
- Acetate + Diphosphate -> Acetyl phosphate + phosphate in the cytosol. Pyrophosphate:acetate phosphotransferase, encoded by LF82_RS22825 or WP_000037999.1 or LF82_RS01675 or WP_000240546.1 or WP_000428628.1 or LF82_RS02560 or WP_000855409.1 or WP_000661657.1 or LF82_RS20140.
- Acetyl-CoA + phosphate <-> Acetyl phosphate + CoA in the cytosol. phosphotransacetylase (EC 2.3.1.8), encoded by LF82_RS12075 or WP_000086709.1.
- H+ + O2 + phosphate + Pyruvate -> Acetyl phosphate + CO2 + Hydrogen peroxide in the cytosol. pyruvate oxidase (EC 1.2.3.3), encoded by WP_000815372.1.
- Formate + H+ -> CO2 + Hydrogen in the cytosol. Formate-hydrogen lyase (EC 1.2.1.2, 1.12.1.2), no gene assigned.
- D-lactate + Ubiquinone-8 -> Pyruvate + Ubiquinol-8 in the cytosol. D-lactate dehydrogenase (EC 1.1.2.4), encoded by LF82_RS11235 or WP_000097351.1 or LF82_RS07205.
- (3S)-citramalyl-CoA(5-) <-> H2O + itaconyl-CoA(5-) in the cytosol. L-Citramalyl-CoA hydro-lyase, encoded by LF82_RS19395.
- Aminoacetaldehyde + H2O + NAD+ <-> Glycine + 2 H+ + NADH in the cytosol. aldehyde dehydrogenase (aminoacetaldehyde, nad[c]) (EC 1.2.1.3), encoded by WP_024196725.1 or WP_000048686.1 or WP_000153502.1 or WP_001065563.1 or WP_000115933.1 or WP_001075694.1.
- (R)-Acetoin <-> (S)-Acetoin in the cytosol. (R)-Acetoin racemase, encoded by WP_001062778.1 or WP_000816280.1 or LF82_RS17700 or LF82_RS10465.
- NAD+ + (S)-2-Hydroxyglutarate <-> 2-Oxoglutarate + H+ + NADH in the cytosol. (S)-alpha-hydroxyglutarate dehydrogenase, encoded by WP_001298127.1.
- CO2 + NADH + Succinyl-CoA -> 2-Oxoglutarate + CoA + NAD+ in the cytosol. 2-Oxogluterate synthase (EC 1.2.4.2, 1.8.1.4, 2.3.1.61), encoded by (LF82_RS03410 or LF82_RS21440 or WP_001350406.1) or LF82_RS21450 or (LF82_RS21445 or LF82_RS03415).
- D-Glyceraldehyde + H+ + NADH <-> Glycerol + NAD+ in the cytosol. alcohol dehydrogenase (glycerol) (EC 1.1.1.1), encoded by LF82_RS06605 or WP_000737366.1 or LF82_RS20460 or LF82_RS22915 or WP_001058819.1 or LF82_RS18850 or LF82_RS03200 or LF82_RS07610 or WP_000234754.1 or LF82_RS01685 or WP_044069665.1 or WP_001442090.1.
- glycerone + Phosphoenolpyruvate -> Dihydroxyacetone phosphate + Pyruvate in the cytosol. Dihydroxyacetone phosphotransferase (EC 2.7.1.121), encoded by (LF82_RS23060 or LF82_RS06360) or (LF82_RS06360 or LF82_RS23060) or (LF82_RS06360 or LF82_RS23060) or (LF82_RS06365 or LF82_RS23065) or (LF82_RS06360 or LF82_RS23060) or (LF82_RS23070 or LF82_RS06370).
- Dihydroxyacetone phosphate -> methylglyoxal + phosphate in the cytosol. Methylglyoxal Synthase (EC 4.2.3.3), encoded by LF82_RS04615 or WP_001295939.1.
- H2O + (S)-lactaldehyde + NAD+ -> 2 H+ + L-lactate + NADH in the cytosol. Lactaldehyde Dehydrogenase (EC 1.2.1.22), encoded by LF82_RS18840 or LF82_RS07275.
- L-lactate -> Acetaldehyde + Formate in the cytosol. S lactate acetaldehyde lyase formate forming, encoded by LF82_RS23415.
- 2 Ferricytochrome c + L-lactate -> 2 Ferrocytochrome C + 2 H+ + Pyruvate in the cytosol. L-Lactate dehydrogenase, irreversible, encoded by LF82_RS18925.
- L-lactate + Ubiquinone-8 -> Pyruvate + Ubiquinol-8 in the cytosol. L-Lactate dehydrogenase (ubiquinone) (EC 1.1.2.3), encoded by LF82_RS18925.
- L-lactate + Menaquinone 8 -> Menaquinol 8 + Pyruvate in the cytosol. L-Lactate dehydrogenase (menaquinone) (EC 1.1.2.3), encoded by LF82_RS18925.
- glycolaldehyde + H+ + NADH <-> 1,2-Ethanediol + NAD+ in the cytosol. Lactaldehyde reductase (glycolaldehyde), encoded by LF82_RS14505 or WP_001350150.1.
- L-malate + NADP+ -> CO2 + NADPH + Pyruvate in the cytosol. Malic Enzyme (NADP) (EC 1.1.1.40), encoded by WP_000342650.1 or LF82_RS12775.
- CO2 + H2O + Phosphoenolpyruvate -> H+ + Oxaloacetate + phosphate in the cytosol. phosphoenolpyruvate carboxylase (EC 4.1.1.31), encoded by WP_001005579.1 or LF82_RS20875.